(aminomethyl)phosphonate degradation in an organism or community that the file does not name
Subsystem of Zea_mays_SEED_model (pascalschlaepferprivate/fba_model_tests), a genome-scale metabolic model of an organism or community that the file does not name. It holds 5 reactions.
The model file names no subsystems; reactions are grouped by the subsystem or pathway that their identifiers have in BiGG, VMH, KEGG or MetaCyc, so a group may be only a fragment of its pathway.

reaction | equation | compartment | EC | gene rule | PMID
rxn00001_c0: diphosphate phosphohydrolase | H2O + PPi <-> 2 Phosphate + H+ | cytosol_0 | 3.6.1.1 | unknown gene | -
rxn00001_d0: diphosphate phosphohydrolase d0 | H2O + PPi <-> 2 Phosphate + H+ | stroma_0 | 3.6.1.1 | unknown gene | -
rxn00001_g0: diphosphate phosphohydrolase g0 | H2O + PPi <-> 2 Phosphate + H+ | Golgi_0 | 3.6.1.1 | unknown gene | -
rxn00001_v0: diphosphate phosphohydrolase v0 | H2O + PPi <-> 2 Phosphate + H+ | vacuole_0 | 3.6.1.1 | unknown gene | -
rxn00001_w0: diphosphate phosphohydrolase w0 | H2O + PPi <-> 2 Phosphate + H+ | cell_Wall_0 | 3.6.1.1 | unknown gene | -